Cardiolipin Biosynthesis CL(i-12:0/i-17:0/i-15:0/i-18:0) (SMP0052852, PW053760)

Organism: Homo sapiens
Category: Disease

Description:
Cardiolipin (CL) is an important component of the inner mitochondrial membrane where it constitutes about 20% of the total lipid composition. It is essential for the optimal function of numerous enzymes that are involved in mitochondrial energy metabolism. (Wikipedia) Cardiolipin biosynthesis occurs mainly in the mitochondria, but there also exists an alternative synthesis route for CDP-diacylglycerol that takes place in the endoplasmic reticulum. This second route may supplement this pathway. All membrane-localized enzymes are coloured dark green in the image. First, dihydroxyacetone phosphate (or glycerone phosphate) from glycolysis is used by the cytosolic enzyme glycerol-3-phosphate dehydrogenase [NAD(+)] to synthesize sn-glycerol 3-phosphate. Second, the mitochondrial outer membrane enzyme glycerol-3-phosphate acyltransferase esterifies an acyl-group to the sn-1 position of sn-glycerol 3-phosphate to form 1-acyl-sn-glycerol 3-phosphate (lysophosphatidic acid or LPA). Third, the enzyme 1-acyl-sn-glycerol-3-phosphate acyltransferase converts LPA into phosphatidic acid (PA or 1,2-diacyl-sn-glycerol 3-phosphate) by esterifying an acyl-group to the sn-2 position of the glycerol backbone. PA is then transferred to the inner mitochondrial membrane to continue cardiolipin synthesis. Fourth, magnesium-dependent phosphatidate cytidylyltransferase catalyzes the conversion of PA into CDP-diacylglycerol. Fifth, CDP-diacylglycerol--glycerol-3-phosphate 3-phosphatidyltransferase synthesizes phosphatidylglycerophosphate (PGP). Sixth, phosphatidylglycerophosphatase and protein-tyrosine phosphatase dephosphorylates PGP to form phosphatidylglycerol (PG). Last, cardiolipin synthase catalyzes the synthesis of cardiolipin by transferring a phosphatidyl group from a second CDP-diacylglycerol to PG. It requires a divalent metal cation cofactor. Newly synthesized cardiolipins undergo remodeling, a process carried out by the enzyme tafazzin. A mutated tafazzin gene disrupts this post-synthetic remodeling and causes Barth syndrome (BTHS), an X-linked human disease (PMID: 16973164). BTHS patients seem to lack acyl specificity and consequently, many potential cardiolipin species can exist (PMID: 16226238).

Proteins:
Phosphatidate cytidylyltransferase 2 (CDS2, O95674); Cardiolipin synthase (CRLS1, Q9UJA2); CDP-diacylglycerol--glycerol-3-phosphate 3-phosphatidyltransferase, mitochondrial (PGS1, Q32NB8); Glycerol-3-phosphate acyltransferase 1, mitochondrial (GPAM, Q9HCL2); Glycerol-3-phosphate dehydrogenase [NAD(+)], cytoplasmic (GPD1, P21695); Phosphatidylglycerophosphatase and protein-tyrosine phosphatase 1 (PTPMT1, Q8WUK0); 1-acyl-sn-glycerol-3-phosphate acyltransferase epsilon (AGPAT5, Q9NUQ2)

Metabolites:
CDP-DG(i-12:0/i-17:0); CDP-DG(i-15:0/i-18:0); CL(i-12:0/i-17:0/i-15:0/i-18:0); Coenzyme A; Cytidine monophosphate; Cytidine triphosphate; Dihydroxyacetone phosphate; Glycerol 3-phosphate; Hydrogen Ion; Isododecanoyl-CoA; Isoheptadecanoyl-CoA; LPA(i-12:0/0:0); NAD; NADH; PA(i-12:0/i-17:0); PG(i-12:0/i-17:0); PGP(i-12:0/i-17:0); Phosphate; Pyrophosphate; Water

Steps:
1. NADH + Dihydroxyacetone phosphate + Hydrogen Ion => NAD + Glycerol 3-phosphate; catalyst: Glycerol-3-phosphate dehydrogenase [NAD(+)], cytoplasmic (GPD1)
2. Isododecanoyl-CoA + Glycerol 3-phosphate => Coenzyme A + LPA(i-12:0/0:0); catalyst: Glycerol-3-phosphate acyltransferase 1, mitochondrial (GPAM)
3. LPA(i-12:0/0:0) + Isoheptadecanoyl-CoA => Coenzyme A + PA(i-12:0/i-17:0); catalyst: 1-acyl-sn-glycerol-3-phosphate acyltransferase epsilon (AGPAT5)
4. Cytidine triphosphate + PA(i-12:0/i-17:0) => CDP-DG(i-12:0/i-17:0) + Pyrophosphate; catalyst: Phosphatidate cytidylyltransferase 2 (CDS2); EC 2.7.7.41
5. CDP-DG(i-12:0/i-17:0) + Glycerol 3-phosphate => Cytidine monophosphate + PGP(i-12:0/i-17:0); catalyst: CDP-diacylglycerol--glycerol-3-phosphate 3-phosphatidyltransferase, mitochondrial (PGS1); EC 2.7.8.5
6. PGP(i-12:0/i-17:0) + Water => PG(i-12:0/i-17:0) + Phosphate; catalyst: Phosphatidylglycerophosphatase and protein-tyrosine phosphatase 1 (PTPMT1)
7. CDP-DG(i-15:0/i-18:0) + PG(i-12:0/i-17:0) => Cytidine monophosphate + CL(i-12:0/i-17:0/i-15:0/i-18:0); catalyst: Cardiolipin synthase (CRLS1)

Linked pathways:
Glycolysis via Dihydroxyacetone phosphate

References:
PMID 16678169, PMID 21173190, PMID 22409430, PMID 18238778, PMID 16460752, PMID 24549054, PMID 7772607, PMID 14702039, PMID 17974005